One subsystem of 488.146 (emmamglass/PATHGENN), a genome-scale metabolic model of Neisseria mucosa: 35 reactions.
The model file names no subsystems; reactions are grouped by the subsystem or pathway that their identifiers have in BiGG, VMH, KEGG or MetaCyc, so a group may be only a fragment of its pathway.

1. Folate Transport (Plasma Membrane)
   Folate [extracellular] → Folate [cytosol]

2. chloride (Cl-1) transport via diffusion (extracellular to periplasm)
   Cl- [extracellular] → Cl- [cytosol]

3. Trans-Rxnavi-26433.Ce.Brachyexp.2-Deoxyribose_2-Deoxyribose
   Thyminose [extracellular] → Thyminose [cytosol]

4. Riboflavin permease
   Riboflavin [extracellular] → Riboflavin [cytosol]

5. L-histidine transport via diffusion (extracellular to periplasm)
   L-Histidine [extracellular] → L-Histidine [cytosol]

6. Trans-Rxnbwi-115362.Ce.Maizeexp.Lys_Lys
   L-Lysine [extracellular] → L-Lysine [cytosol]

7. L-methionine transport via diffusion (extracellular to periplasm)
   L-Methionine [extracellular] → L-Methionine [cytosol]

8. Potassium uptake, EC 1.A.1.-.-
   K+ [extracellular] → K+ [cytosol]

9. Trans-Rxnbwi-115362.Ce.Maizeexp.Val_Val
   L-Valine [extracellular] → L-Valine [cytosol]

10. L-isoleucine transport via diffusion (extracellular to periplasm)
   L-Isoleucine [extracellular] → L-Isoleucine [cytosol]

11. tryptophan uptake
   L-Tryptophan [extracellular] → L-Tryptophan [cytosol]

12. Pyridoxine active transporter
   Pyridoxol [extracellular] + H2O [cytosol] + ATP [cytosol] → ADP [cytosol] + Phosphate [cytosol] + H+ [cytosol] + Pyridoxol [cytosol]

13. magnesium transport in/out via permease (no H+), EC 1.A.35.-.-
   Mg [extracellular] → Mg [cytosol]

14. L-tyrosine transport via diffusion (extracellular to periplasm)
   L-Tyrosine [extracellular] → L-Tyrosine [cytosol]

15. L-cysteine transport via diffusion (extracellular to periplasm)
   L-Cysteine [extracellular] → L-Cysteine [cytosol]

16. phosphate transport via diffusion (extracellular to periplasm)
   Phosphate [extracellular] → Phosphate [cytosol]

17. Na+/Proline-L Symporter
   Na+ [extracellular] + L-Proline [extracellular] → Na+ [cytosol] + L-Proline [cytosol]

18. calcium (Ca+2) transport via diffusion (extracellular to periplasm)
   Ca2+ [extracellular] → Ca2+ [cytosol]

19. Nicotinamide Transport
   Nicotinamide [extracellular] → Nicotinamide [cytosol]

20. cobalt (Co+2) transport via diffusion (extracellular to periplasm)
   Co2+ [extracellular] → Co2+ [cytosol]

21. manganese transport in via permease (no H+)
   Mn2+ [extracellular] → Mn2+ [cytosol]

22. L-leucine transport via diffusion (extracellular to periplasm)
   L-Leucine [extracellular] → L-Leucine [cytosol]

23. Hypoxanthine transport (periplasm)
   HYXN [extracellular] → HYXN [cytosol]

24. L-proline transport via diffusion (extracellular to periplasm)
   L-Proline [extracellular] → L-Proline [cytosol]

25. TRANS-RXN0-240.cp
   BIOT [extracellular] → BIOT [cytosol]

26. L-arginine transport via diffusion (extracellular to periplasm)
   L-Arginine [extracellular] → L-Arginine [cytosol]

27. L-serine via sodium symport (periplasm)
   L-Serine [extracellular] + Na+ [extracellular] → L-Serine [cytosol] + Na+ [cytosol]

28. glucose transport via diffusion (extracellular to periplasm)
   D-Glucose [extracellular] → D-Glucose [cytosol]

29. L-threonine  via sodium symport (periplasm)
   L-Threonine [extracellular] + Na+ [extracellular] → L-Threonine [cytosol] + Na+ [cytosol]

30. Asparagine/Na+ symporter
   L-Asparagine [extracellular] + Na+ [extracellular] → L-Asparagine [cytosol] + Na+ [cytosol]

31. Alanine-Sodium Symporter
   L-Alanine [extracellular] + Na+ [extracellular] → L-Alanine [cytosol] + Na+ [cytosol]

32. L-phenylalanine transport via diffusion (extracellular to periplasm)
   L-Phenylalanine [extracellular] → L-Phenylalanine [cytosol]

33. aspartate-glutamate peroxisomal shuttle
   L-Glutamate [extracellular] + L-Aspartate [extracellular] → L-Glutamate [cytosol] + L-Aspartate [cytosol]

34. Na+ Glutamine symporter
   L-Glutamine [extracellular] + Na+ [extracellular] → L-Glutamine [cytosol] + Na+ [cytosol]

35. glycine transport in via sodium symport (periplasm)
   Glycine [extracellular] + Na+ [extracellular] → Glycine [cytosol] + Na+ [cytosol]

Subsystem: Transport